blankName (saracardoso/Metabolic_Models): O-glycan metabolism
Organism: Homo sapiens
19 reactions and 33 genes.

- [protein] + serine => [protein]-L-serine + H2O in the cytosol. MAR07197, no gene assigned. Closed in the default model.
- [protein]-L-serine + UDP-N-acetyl-D-galactosamine => H+ + Tn-antigen + UDP in the Golgi apparatus. MAR07436 (EC 2.4.1.41), encoded by GALNT16 or GALNTL5 or GALNT7 or GALNT18 or GALNT3 or GALNT12 or GALNT8 or GALNT15 or GALNT5 or GALNT6 or GALNT1 or GALNT2 or GALNT13 or GALNT14 or GALNT10 or GALNTL6 or GALNT11 or GALNT9 or GALNT17 or GALNT4 or POC1B-GALNT4.
- Tn-antigen + UDP-N-acetylglucosamine => core 3 + H+ + UDP in the Golgi apparatus. MAR07174 (EC 2.4.1.147), encoded by B3GNT6. Closed in the default model.
- core 3 + UDP-N-acetylglucosamine => core 4 + H+ + UDP in the Golgi apparatus. MAR07175 (EC 2.4.1.148), encoded by GCNT3 or B3GNT6. Closed in the default model.
- Tn-antigen + UDP-N-acetylglucosamine => G00031 + H+ + UDP in the Golgi apparatus. MAR07180 (EC 2.4.1.102), encoded by GCNT3 or GCNT4 or GCNT1. Closed in the default model.
- G00031 + UDP-galactose => G00032 + H+ + UDP in the Golgi apparatus. MAR07181 (EC 2.4.1.-), encoded by B4GALT5. Closed in the default model.
- CMP-N-acetylneuraminate + Tn-antigen => CMP + H+ + sialyl-Tn antigen in the Golgi apparatus. MAR07183 (EC 2.4.99.3), encoded by ST6GALNAC1.
- Tn-antigen + UDP-galactose => H+ + T-antigen + UDP in the Golgi apparatus. MAR07438 (EC 2.4.1.122), encoded by C1GALT1 or C1GALT1C1. Closed in the default model.
- CMP-N-acetylneuraminate + T-antigen => CMP + H+ + sialyl-T antigen in the Golgi apparatus. MAR07171 (EC 2.4.99.4), encoded by ST3GAL1 or ST3GAL4 or ST3GAL2. Closed in the default model.
- CMP-N-acetylneuraminate + sialyl-T antigen => CMP + disialyl-T antigen + H+ in the Golgi apparatus. MAR07172 (EC 2.4.99.3), encoded by ST6GALNAC1. Closed in the default model.
- T-antigen + UDP-N-acetylglucosamine => core 2 + H+ + UDP in the Golgi apparatus. MAR07440 (EC 2.4.1.102), encoded by GCNT3 or GCNT4 or GCNT1. Closed in the default model.
- core 2 + UDP-N-acetylglucosamine => glcnac-alpha-1,4-core 2 + H+ + UDP in the Golgi apparatus. MAR08255 (EC 2.4.1.-), encoded by A4GNT. Closed in the default model.
- T-antigen + UDP-N-acetylglucosamine => glcnac-alpha-1,4-core 1 + H+ + UDP in the Golgi apparatus. MAR08254 (EC 2.4.1.-), encoded by A4GNT. Closed in the default model.
- Tn-antigen + UDP-N-acetyl-D-galactosamine => core 5 + H+ + UDP in the Golgi apparatus. MAR08256, no gene assigned. Closed in the default model.
- Tn-antigen + UDP-N-acetylglucosamine => core 6 + H+ + UDP in the Golgi apparatus. MAR08257, encoded by GCNT1. Closed in the default model.
- core 6 + UDP-galactose => F1alpha + H+ + UDP in the Golgi apparatus. MAR08258, no gene assigned. Closed in the default model.
- Tn-antigen + UDP-N-acetyl-D-galactosamine => core 7 + H+ + UDP in the Golgi apparatus. MAR08260, no gene assigned. Closed in the default model.
- Tn-antigen + UDP-galactose => core 8 + H+ + UDP in the Golgi apparatus. MAR08261, no gene assigned. Closed in the default model.
- UDP-N-acetyl-D-galactosamine + Protein-Linked Serine Or Threonine Residue (O-Glycosylation Site) => H+ + Tn-antigen + UDP in the Golgi apparatus. Galnac Transferase, Golgi Apparatus (EC 2.4.1.41), encoded by GALNT7 or GALNT3 or GALNT12 or GALNT8 or GALNT15 or GALNT5 or GALNT6 or GALNT1 or GALNT2 or GALNT13 or GALNT14 or GALNT10 or GALNT11 or GALNT9 or GALNT4. PMID 10767557, 12417297, 12507512, 12634319, 15147861, 9765313.

Genes: ST3GAL1, ST3GAL4, ST3GAL2, ST6GALNAC1, B3GNT6, GCNT3, GCNT4, GCNT1, B4GALT5, GALNT16, GALNTL5, GALNT7, GALNT18, GALNT3, GALNT12, GALNT8, GALNT15, GALNT5, GALNT6, GALNT1, GALNT2, GALNT13, GALNT14, GALNT10, GALNTL6, GALNT11, GALNT9, GALNT17, GALNT4, POC1B-GALNT4, C1GALT1, C1GALT1C1, A4GNT